One subsystem of Lactobacillus reuteri strain CRL 1098 (Tjmoutinho/Lactobacillus), a genome-scale metabolic model of Limosilactobacillus reuteri: 4 reactions and 3 genes.
The model file names no subsystems; reactions are grouped by the subsystem or pathway that their identifiers have in BiGG, VMH, KEGG or MetaCyc, so a group may be only a fragment of its pathway.

- H2O + H+ + Cyromazine <-> NH3 + N-Cyclopropylammeline in the cytosol. rxn04779 (EC 3.5.4.-), encoded by 1598_._146_._peg_._1244.
- H2O + H+ + N-Cyclopropylammeline <-> NH3 + N-Cyclopropylammelide in the cytosol. rxn04780 (EC 3.5.4.-), encoded by 1598_._146_._peg_._1244.
- H2O + H+ + N-Cyclopropylammelide <-> Cyanuric acid + Cyclopropylamine in the cytosol. rxn04781 (EC 3.5.4.-), encoded by 1598_._146_._peg_._1244.
- H2O + Biuret <-> NH3 + Allophanate in the cytosol. biuret amidohydrolase (EC 3.5.1.84), encoded by 1598_._146_._peg_._1258 or 1598_._146_._peg_._1658.

Subsystem: Atrazine degradation